A KEGG organism pathway
Organism: Halobacterium sp. GSL-19 (Prokaryotes > Archaea > Methanobacteriota > Halobacterium)
Derived from the reference map by orthology, which does not show that the pathway is active here.

Reactions:
- 3-Ketoglutaryl-[acp] methyl ester => 3-Hydroxyglutaryl-[acp] methyl ester. 3-Ketoglutaryl-[acp] methyl ester + NADPH + H+ <=> 3-Hydroxyglutaryl-[acp] methyl ester + NADP+ (R10116, EC 1.1.1.100). Catalysed by 3-oxoacyl-[acyl-carrier protein] reductase: JT689_10050.
- 3-Ketopimeloyl-[acp] methyl ester => 3-Hydroxypimeloyl-[acp] methyl ester. 3-Ketopimeloyl-[acp] methyl ester + NADPH + H+ <=> 3-Hydroxypimeloyl-[acp] methyl ester + NADP+ (R10120, EC 1.1.1.100). Catalysed by 3-oxoacyl-[acyl-carrier protein] reductase: JT689_10050.
- Biotin => Biotinyl-5'-AMP. ATP + Biotin <=> Diphosphate + Biotinyl-5'-AMP (R01074, EC 6.3.4.15). Catalysed by BirA family transcriptional regulator, biotin operon repressor / biotin---[acetyl-CoA-carboxylase] ligase: JT689_07565.
- Biotinyl-5'-AMP => Holo-[carboxylase]. Biotinyl-5'-AMP + Apo-[carboxylase] <=> AMP + Holo-[carboxylase] (R05145, EC 6.3.4.15). Catalysed by BirA family transcriptional regulator, biotin operon repressor / biotin---[acetyl-CoA-carboxylase] ligase: JT689_07565.

This pathway is Biotin metabolism - Halobacterium sp. GSL-19.
KEGG pathway hags00780
Class: Metabolism > Metabolism of cofactors and vitamins
